L_lactis_3A (DriesClose/Validation-PaRMMoSaHN): glucosinolate biosynthesis from homomethionine
Organism: an organism or community that the file does not name
7 reactions and 3 genes.

reaction | equation | compartment | EC | gene rule | PMID
L-Cysteine hydrogen-sulfide-lyase (deaminating; pyruvate-forming) | H2O + L-Cysteine => H+ + Pyruvate + NH3 + H2S | cytosol | 4.4.1.1, 4.2.1.15 | EABAIN_00305 or EABAIN_04230 or EABAIN_10765 | -
L-Cystine L-Cysteine-lyase (deaminating) | H2O + L-Cystine <=> Pyruvate + NH3 + Thiocysteine | cytosol | 4.4.1.1, 4.2.1.15 | EABAIN_00305 or EABAIN_04230 or EABAIN_10765 | -
Cystathionine L-homocysteine-lyase (deaminating) | H2O + Cystathionine => Pyruvate + NH3 + Homocysteine | cytosol | 4.4.1.13, 4.4.1.6, 4.4.1.8 | EABAIN_00305 or EABAIN_04230 | -
Selenocystathionine L-homocysteine-lyase (deaminating) | H2O + Selenocystathionine => Pyruvate + NH3 + Selenohomocysteine | cytosol | 4.4.1.13, 4.4.1.6, 4.4.1.8 | EABAIN_00305 or EABAIN_04230 | -
S-Alkyl-L-cysteine alkylthiol-lyase (deaminating) | H2O + H+ + S-Alkyl-L-cysteine => Pyruvate + NH3 + Alkyl thiol | cytosol | 4.4.1.13, 4.4.1.6, 4.4.1.8 | EABAIN_00305 or EABAIN_04230 | -
RS-CH2-CH(NH3+)COO- thiol-lyase (deaminating) | H2O + H+ + S-Aryl-L-cysteine => Pyruvate + NH3 + RSH | cytosol | 4.4.1.13, 4.4.1.6, 4.4.1.8 | EABAIN_00305 or EABAIN_04230 | -
L-cystathionine L-homocysteine-lyase (deaminating; pyruvate-forming) | H2O + (2R)-2-azaniumyl-4-{[(2R)-2-azaniumyl-2-carboxylatoethyl]sulfanyl}butanoate => Pyruvate + NH3 + Homocysteine | cytosol | 4.4.1.13, 4.4.1.6, 4.4.1.8 | EABAIN_00305 or EABAIN_04230 | -